# Nitrogen cycle - Gottschalkia acidurici
KEGG pathway cad01310
Organism: Gottschalkia acidurici (Prokaryotes > Bacteria > other Bacillota > Gottschalkia)
Derived from the reference map by orthology, which does not show that the pathway is active here.
Class: Pathway map

[Reactions]
* Nitrogen => Ammonia. 16 ATP + Nitrogen + 8 Reduced ferredoxin + 8 H+ + 16 H2O <=> 16 Orthophosphate + 16 ADP + 8 Oxidized ferredoxin + 2 Ammonia + Hydrogen (R05185, EC 1.18.6.1). Catalysed by nitrogenase molybdenum-iron protein alpha chain: nifE3 (Curi_c21600), nifD (Curi_c21640); nitrogenase iron protein NifH: nifH1 (Curi_c03680), nifH2 (Curi_c21610); nitrogenase molybdenum-iron protein beta chain: nifK1 (Curi_c21590), nifK2 (Curi_c21650).

[Modules complete in this genome]
* Nitrogen fixation, nitrogen => ammonia (M00175)
